D-Glutamine and D-glutamate metabolism in Listeria monocytogenes serotype 1/2a (strain 08-5923)
Subsystem of Path2Models BMID000000141212, a genome-scale metabolic model of Listeria monocytogenes serotype 1/2a (strain 08-5923). It holds 6 reactions and 15 genes.
The model assigns no subsystems; reactions are grouped by the KEGG pathway of their KEGG reaction, so a group may be only a fragment of its pathway. Arrows are two-way because the pipeline did not curate directions.

1. UDP-N-acetylmuramoyl-L-alanine:D-glutamate ligase(ADP-forming), EC 6.3.2.9
   H(+) + ADP + phosphate + UDP-N-acetylmuramoyl-L-alanyl-D-glutamate(4-) <-> UDP-N-acetylmuramoyl-L-alaninate(3-) + ATP + D-glutamate  (intracellular)
   Genes: LM5923_2190 or MetaCyc_GH7Z_2226_MONOMER

2. glutamate racemase, EC 5.1.1.3
   L-glutamate <-> D-glutamate  (intracellular)
   Genes: LM5923_1263 or MetaCyc_GH7Z_1271_MONOMER

3. UDP-N-acetylmuramate:L-alanine ligase (ADP-forming), EC 6.3.2.8
   H(+) + UDP-N-acetylmuramoyl-L-alaninate(3-) + ADP + phosphate <-> ATP + L-alanine zwitterion + UDP-N-acetyl-alpha-D-muramate  (intracellular)
   Genes: LM5923_1704 or MetaCyc_GH7Z_1712_MONOMER

4. L-Glutamine amidohydrolase, EC 1.4.1.13, 1.4.7.1, 3.5.1.2, 3.5.1.38, 4.3.3.6, 6.3.5.4, 6.3.5.5
   H2O + L-glutamine zwitterion <-> NH4(+) + L-glutamate  (intracellular)
   Genes: LM5923_1390 or MetaCyc_GH7Z_1917_MONOMER or MetaCyc_GH7Z_2024_MONOMER or MetaCyc_GH7Z_2025_MONOMER

5. L-Glutamate:NADP+ oxidoreductase (deaminating), EC 1.4.1.13, 1.4.1.2, 1.4.1.3, 1.4.1.4
   H2O + NADP(+) + L-glutamate <-> H(+) + NH4(+) + 2-oxoglutarate + NADPH  (intracellular)
   Genes: LM5923_0587 or LM5923_1884 or LM5923_1885 or LM5923_2049 or MetaCyc_GH7Z_592_MONOMER or MetaCyc_GH7Z_1917_MONOMER

6. L-glutamate:NAD+ oxidoreductase (deaminating), EC 1.4.1.2, 1.4.1.3, 1.4.1.4
   H2O + NAD(+) + L-glutamate <-> H(+) + NADH(2-) + NH4(+) + 2-oxoglutarate  (intracellular)
   Genes: LM5923_0587 or LM5923_1884 or LM5923_1885 or LM5923_2049 or MetaCyc_GH7Z_592_MONOMER

Genes: LM5923_0587, LM5923_1884, LM5923_1885, LM5923_2049, MetaCyc_GH7Z_592_MONOMER, MetaCyc_GH7Z_1917_MONOMER, LM5923_1704, MetaCyc_GH7Z_1712_MONOMER, LM5923_2190, MetaCyc_GH7Z_2226_MONOMER, LM5923_1263, MetaCyc_GH7Z_1271_MONOMER, LM5923_1390, MetaCyc_GH7Z_2024_MONOMER, MetaCyc_GH7Z_2025_MONOMER